A KEGG organism pathway
Organism: Streptococcus thermophilus LMD-9 (Prokaryotes > Bacteria > Bacilli > Streptococcus)
Derived from the reference map by orthology, which does not show that the pathway is active here.

Reaction sequence 1:
1) Pyruvate => (S)-2-Acetolactate. (S)-2-Acetolactate + CO2 <=> 2 Pyruvate (R00226, EC 2.2.1.6). Catalysed by acetolactate synthase I/II/III large subunit: STER_0940, STER_1850; acetolactate synthase I/III small subunit: STER_1849.
2) (S)-2-Acetolactate <=> 3-Hydroxy-3-methyl-2-oxobutanoic acid (R05071, EC 1.1.1.86). Catalysed by ketol-acid reductoisomerase: STER_1848.
3) 3-Hydroxy-3-methyl-2-oxobutanoic acid => (R)-2,3-Dihydroxy-3-methylbutanoate. (R)-2,3-Dihydroxy-3-methylbutanoate + NADP+ <=> 3-Hydroxy-3-methyl-2-oxobutanoic acid + NADPH + H+ (R04440, EC 1.1.1.86). Catalysed by ketol-acid reductoisomerase: STER_1848.
- Alternative to steps 2-3: (S)-2-Acetolactate => (R)-2,3-Dihydroxy-3-methylbutanoate. (R)-2,3-Dihydroxy-3-methylbutanoate + NADP+ <=> (S)-2-Acetolactate + NADPH + H+ (R04439, EC 1.1.1.86). Catalysed by ketol-acid reductoisomerase: STER_1848.
4) (R)-2,3-Dihydroxy-3-methylbutanoate => 3-Methyl-2-oxobutanoic acid. (R)-2,3-Dihydroxy-3-methylbutanoate <=> 3-Methyl-2-oxobutanoic acid + H2O (R04441, EC 4.2.1.9). Catalysed by dihydroxy-acid dehydratase: STER_1566, STER_1851.
5) 3-Methyl-2-oxobutanoic acid <=> L-Valine. L-Valine + 2-Oxoglutarate <=> 3-Methyl-2-oxobutanoic acid + L-Glutamate (R01214, EC 2.6.1.42). Catalysed by branched-chain amino acid aminotransferase: STER_0635.
6) New starting compound: 2-Oxobutanoate => (S)-2-Aceto-2-hydroxybutanoate. Pyruvate + 2-Oxobutanoate <=> (S)-2-Aceto-2-hydroxybutanoate + CO2 (R08648, EC 2.2.1.6). Catalysed by acetolactate synthase I/II/III large subunit: STER_0940, STER_1850; acetolactate synthase I/III small subunit: STER_1849.
7) (S)-2-Aceto-2-hydroxybutanoate <=> (R)-3-Hydroxy-3-methyl-2-oxopentanoate (R05069, EC 1.1.1.86). Catalysed by ketol-acid reductoisomerase: STER_1848.
8) (R)-3-Hydroxy-3-methyl-2-oxopentanoate => (R)-2,3-Dihydroxy-3-methylpentanoate. (R)-2,3-Dihydroxy-3-methylpentanoate + NADP+ <=> (R)-3-Hydroxy-3-methyl-2-oxopentanoate + NADPH + H+ (R05068, EC 1.1.1.86). Catalysed by ketol-acid reductoisomerase: STER_1848.
9) (R)-2,3-Dihydroxy-3-methylpentanoate => (S)-3-Methyl-2-oxopentanoic acid. (R)-2,3-Dihydroxy-3-methylpentanoate <=> (S)-3-Methyl-2-oxopentanoic acid + H2O (R05070, EC 4.2.1.9). Catalysed by dihydroxy-acid dehydratase: STER_1566, STER_1851.
10) (S)-3-Methyl-2-oxopentanoic acid <=> L-Isoleucine. L-Isoleucine + 2-Oxoglutarate <=> (S)-3-Methyl-2-oxopentanoic acid + L-Glutamate (R02199, EC 2.6.1.42). Catalysed by branched-chain amino acid aminotransferase: STER_0635.

Reaction sequence 2:
1) Oxaloacetate + Acetyl-CoA => Citrate. Citrate + CoA <=> Acetyl-CoA + H2O + Oxaloacetate (R00351, EC 2.3.3.1, 2.3.3.5). Catalysed by citrate synthase: STER_1245.
2) Citrate => Isocitrate. Citrate <=> cis-Aconitate + H2O (R01325, EC 4.2.1.3). Catalysed by aconitate hydratase: STER_1246. Then: Isocitrate <=> cis-Aconitate + H2O (R01900, EC 4.2.1.3). Catalysed by aconitate hydratase: STER_1246. Alternatively: Citrate <=> Isocitrate (R01324, EC 4.2.1.3). Catalysed by aconitate hydratase: STER_1246.
3) Isocitrate => 2-Oxoglutarate. Isocitrate + NADP+ <=> Oxalosuccinate + NADPH + H+ (R01899, EC 1.1.1.42). Catalysed by isocitrate dehydrogenase: STER_1244. Then: Oxalosuccinate <=> 2-Oxoglutarate + CO2 (R00268, EC 1.1.1.42). Catalysed by isocitrate dehydrogenase: STER_1244. Alternatively: Isocitrate + NADP+ <=> 2-Oxoglutarate + CO2 + NADPH + H+ (R00267, EC 1.1.1.42). Catalysed by isocitrate dehydrogenase: STER_1244.

Reaction sequence 3:
1) L-Glutamate => N-Acetyl-L-glutamate. Acetyl-CoA + L-Glutamate <=> CoA + N-Acetyl-L-glutamate (R00259, EC 2.3.1.1). Catalysed by glutamate N-acetyltransferase / amino-acid N-acetyltransferase: STER_0501.
2) N-Acetyl-L-glutamate => N-Acetyl-L-glutamate 5-phosphate. ATP + N-Acetyl-L-glutamate <=> ADP + N-Acetyl-L-glutamate 5-phosphate (R02649, EC 2.7.2.8). Catalysed by acetylglutamate kinase: STER_0502.
3) N-Acetyl-L-glutamate 5-phosphate => N-Acetyl-L-glutamate 5-semialdehyde. N-Acetyl-L-glutamate 5-semialdehyde + Orthophosphate + NADP+ <=> N-Acetyl-L-glutamate 5-phosphate + NADPH + H+ (R03443, EC 1.2.1.38). Catalysed by N-acetyl-gamma-glutamyl-phosphate reductase: STER_0500.
4) N-Acetyl-L-glutamate 5-semialdehyde => N-Acetylornithine. N-Acetylornithine + 2-Oxoglutarate <=> N-Acetyl-L-glutamate 5-semialdehyde + L-Glutamate (R02283, EC 2.6.1.11). Catalysed by acetylornithine/N-succinyldiaminopimelate aminotransferase: STER_0503.
5) N-Acetylornithine => L-Ornithine. N-Acetylornithine + L-Glutamate <=> L-Ornithine + N-Acetyl-L-glutamate (R02282, EC 2.3.1.35). Catalysed by glutamate N-acetyltransferase / amino-acid N-acetyltransferase: STER_0501.

Reaction sequence 4:
1) 3-Methyl-2-oxobutanoic acid + Acetyl-CoA => alpha-Isopropylmalate. alpha-Isopropylmalate + CoA <=> Acetyl-CoA + 3-Methyl-2-oxobutanoic acid + H2O (R01213, EC 2.3.3.13). Catalysed by 2-isopropylmalate synthase: STER_1171.
2) alpha-Isopropylmalate => (2R,3S)-3-Isopropylmalate. alpha-Isopropylmalate <=> 2-Isopropylmaleate + H2O (R03968, EC 4.2.1.33). Catalysed by 3-isopropylmalate/(R)-2-methylmalate dehydratase large subunit: STER_1168; 3-isopropylmalate/(R)-2-methylmalate dehydratase small subunit: STER_1167. Then: (2R,3S)-3-Isopropylmalate <=> 2-Isopropylmaleate + H2O (R04001, EC 4.2.1.33). Catalysed by 3-isopropylmalate/(R)-2-methylmalate dehydratase large subunit: STER_1168; 3-isopropylmalate/(R)-2-methylmalate dehydratase small subunit: STER_1167.
3) (2R,3S)-3-Isopropylmalate => 4-Methyl-2-oxopentanoate. (2R,3S)-3-Isopropylmalate + NAD+ <=> (2S)-2-Isopropyl-3-oxosuccinate + NADH + H+ (R04426, EC 1.1.1.85). Catalysed by 3-isopropylmalate dehydrogenase: STER_1170. Then: 4-Methyl-2-oxopentanoate + CO2 <=> (2S)-2-Isopropyl-3-oxosuccinate (R01652). Non-enzymatic.

Reaction sequence 5 (genes listed for only part of it):
1) Pyruvate => (R)-2-Methylmalate. Reaction R07399. No gene is listed for this step.
2) (R)-2-Methylmalate => 2-Methylmaleate. (R)-2-Methylmalate <=> 2-Methylmaleate + H2O (R03896, EC 4.2.1.35). Catalysed by 3-isopropylmalate/(R)-2-methylmalate dehydratase large subunit: STER_1168; 3-isopropylmalate/(R)-2-methylmalate dehydratase small subunit: STER_1167.
3) 2-Methylmaleate => D-erythro-3-Methylmalate. 2-Methylmaleate + H2O <=> D-erythro-3-Methylmalate (R03898, EC 4.2.1.35). Catalysed by 3-isopropylmalate/(R)-2-methylmalate dehydratase large subunit: STER_1168; 3-isopropylmalate/(R)-2-methylmalate dehydratase small subunit: STER_1167.
4) D-erythro-3-Methylmalate => 2-Oxobutanoate. 2-Oxobutanoate + CO2 + NADH + H+ <=> D-erythro-3-Methylmalate + NAD+ (R00994, EC 1.1.1.85). Catalysed by 3-isopropylmalate dehydrogenase: STER_1170.

Further reactions:
- L-Aspartate => 4-Phospho-L-aspartate. ATP + L-Aspartate <=> ADP + 4-Phospho-L-aspartate (R00480, EC 2.7.2.4). Catalysed by aspartate kinase: STER_0425.
- 4-Phospho-L-aspartate => L-Aspartate 4-semialdehyde. L-Aspartate 4-semialdehyde + Orthophosphate + NADP+ <=> 4-Phospho-L-aspartate + NADPH + H+ (R02291, EC 1.2.1.11). Catalysed by aspartate-semialdehyde dehydrogenase: STER_1274.
- 2-Oxoglutarate <=> L-Glutamate. L-Alanine + 2-Oxoglutarate <=> Pyruvate + L-Glutamate (R00258, EC 2.6.1.2). Catalysed by alanine-synthesizing transaminase: STER_1600.
- 2-Oxoglutarate => Succinyl-CoA. 2-Oxoglutarate + CoA + NAD+ <=> Succinyl-CoA + CO2 + NADH + H+ (R08549, EC 1.2.1.105). Catalysed by dihydrolipoyl dehydrogenase: STER_1033.
- 2-Oxoadipate => Glutaryl-CoA. 2-Oxoadipate + CoA + NAD+ <=> Glutaryl-CoA + CO2 + NADH + H+ (R01933, EC 1.2.1.-). Catalysed by dihydrolipoyl dehydrogenase: STER_1033.
- Pyruvate => Acetyl-CoA. Pyruvate + CoA + NAD+ <=> Acetyl-CoA + CO2 + NADH + H+ (R00209, EC 1.2.1.104). Catalysed by pyruvate dehydrogenase E1 component subunit alpha: STER_1036; pyruvate dehydrogenase E1 component subunit beta: STER_1035; dihydrolipoyl dehydrogenase: STER_1033; pyruvate dehydrogenase E2 component (dihydrolipoyllysine-residue acetyltransferase): STER_1034.
- (S)-2-Acetolactate => (R)-Acetoin. (S)-2-Acetolactate <=> (R)-Acetoin + CO2 (R02948, EC 4.1.1.5). Catalysed by acetolactate decarboxylase: STER_0941.
- 3-Methyl-2-oxobutanoic acid => 2-Methylpropanoyl-CoA. 3-Methyl-2-oxobutanoic acid + CoA + NAD+ <=> 2-Methylpropanoyl-CoA + CO2 + NADH + H+ (R01210, EC 1.2.1.25). Catalysed by dihydrolipoyl dehydrogenase: STER_1033.
- 2-Oxobutanoate <=> (S)-2-Aminobutanoate. (S)-2-Aminobutanoate + 2-Oxoglutarate <=> 2-Oxobutanoate + L-Glutamate (R10991, EC 2.6.1.42). Catalysed by branched-chain amino acid aminotransferase: STER_0635.
- (S)-3-Methyl-2-oxopentanoic acid => (S)-2-Methylbutanoyl-CoA. (S)-3-Methyl-2-oxopentanoic acid + CoA + NAD+ <=> (S)-2-Methylbutanoyl-CoA + CO2 + NADH + H+ (R03171, EC 1.2.1.25). Catalysed by dihydrolipoyl dehydrogenase: STER_1033.
- alpha-Isopropylmalate => (2R,3S)-3-Isopropylmalate. (2R,3S)-3-Isopropylmalate <=> alpha-Isopropylmalate (R10170, EC 4.2.1.33). Catalysed by 3-isopropylmalate/(R)-2-methylmalate dehydratase large subunit: STER_1168; 3-isopropylmalate/(R)-2-methylmalate dehydratase small subunit: STER_1167.
- (2R,3S)-3-Isopropylmalate => 4-Methyl-2-oxopentanoate. (2R,3S)-3-Isopropylmalate + NAD+ <=> 4-Methyl-2-oxopentanoate + CO2 + NADH + H+ (R10052, EC 1.1.1.85). Catalysed by 3-isopropylmalate dehydrogenase: STER_1170.
- 4-Methyl-2-oxopentanoate <=> L-Leucine. L-Leucine + 2-Oxoglutarate <=> 4-Methyl-2-oxopentanoate + L-Glutamate (R01090, EC 2.6.1.42). Catalysed by branched-chain amino acid aminotransferase: STER_0635.
- 4-Methyl-2-oxopentanoate => 3-Methylbutanoyl-CoA. 4-Methyl-2-oxopentanoate + CoA + NAD+ <=> 3-Methylbutanoyl-CoA + CO2 + NADH + H+ (R01651, EC 1.2.1.25). Catalysed by dihydrolipoyl dehydrogenase: STER_1033.
- 2-(2'-Methylthio)ethylmalic acid <=> 3-(2'-Methylthio)ethylmalic acid (R08620, EC 4.2.1.170). Catalysed by 3-isopropylmalate/(R)-2-methylmalate dehydratase large subunit: STER_1168.
- Links 2-Oxo-5-methylthiopentanoic acid and Homomethionine. 2-Oxo-5-methylthiopentanoic acid + L-Amino acid <=> Homomethionine + 2-Oxo acid (R08622, EC 2.6.1.-). Catalysed by branched-chain amino acid aminotransferase: STER_0635.
- 2-(3'-Methylthio)propylmalic acid <=> 3-(3'-Methylthio)propylmalic acid (R08624, EC 4.2.1.170). Catalysed by 3-isopropylmalate/(R)-2-methylmalate dehydratase large subunit: STER_1168.
- Links 2-Oxo-6-methylthiohexanoic acid and Dihomomethionine. 2-Oxo-6-methylthiohexanoic acid + L-Amino acid <=> Dihomomethionine + 2-Oxo acid (R08626, EC 2.6.1.-). Catalysed by branched-chain amino acid aminotransferase: STER_0635.
- 2-(4'-Methylthio)butylmalic acid <=> 3-(4'-Methylthio)butylmalic acid (R08628, EC 4.2.1.170). Catalysed by 3-isopropylmalate/(R)-2-methylmalate dehydratase large subunit: STER_1168.
- 2-(5'-Methylthio)pentylmalic acid <=> 3-(5'-Methylthio)pentylmalic acid (R08634, EC 4.2.1.170). Catalysed by 3-isopropylmalate/(R)-2-methylmalate dehydratase large subunit: STER_1168.
- 2-(6'-Methylthio)hexylmalic acid <=> 3-(6'-Methylthio)hexylmalic acid (R08641, EC 4.2.1.170). Catalysed by 3-isopropylmalate/(R)-2-methylmalate dehydratase large subunit: STER_1168.
- 2-(7'-Methylthio)heptylmalic acid <=> 3-(7'-Methylthio)heptylmalic acid (R08645, EC 4.2.1.170). Catalysed by 3-isopropylmalate/(R)-2-methylmalate dehydratase large subunit: STER_1168.

Name of this pathway: 2-Oxocarboxylic acid metabolism - Streptococcus thermophilus LMD-9
KEGG pathway ste01210
Class: Pathway map

2-Oxocarboxylic acids, also called 2-oxo acids and alpha-keto acids, are the most elementary set of metabolites that includes pyruvate (2-oxopropanoate), 2-oxobutanoate, oxaloacetate (2-oxosuccinate) and 2-oxoglutarate. This diagram illustrates the architecture of chain extension and modification reaction modules for 2-oxocarboxylic acids. The chain extension module RM001 is a tricarboxylic pathway where acetyl-CoA derived carbon is used to extend the chain length by one. The chain modification modules RM002 (including RM032) and RM033, together with a reductive amination step (RC00006 or RC00036), generate basic and branched-chain amino acids, respectively. The modification module RM030 is used in the biosynthesis of glucosinolates, a class of plant secondary metabolites, for conversion to oxime followed by addition of thio-glucose moiety. Furthermore, the chain extension from 2-oxoadipate to 2-oxosuberate is followed by coenzyme B biosynthesis in methonogenic archaea.

Modules complete in this genome:
- Valine/isoleucine biosynthesis, pyruvate => valine / 2-oxobutanoate => isoleucine (M00019)
- Ornithine biosynthesis, glutamate => ornithine (M00028)
- Citrate cycle, first carbon oxidation, oxaloacetate => 2-oxoglutarate (M00010)
- Leucine biosynthesis, 2-oxoisovalerate => 2-oxoisocaproate (M00432)
- Pyruvate oxidation, pyruvate => acetyl-CoA (M00307)
